# Biosynthesis of secondary metabolites - Mucilaginibacter ginsenosidivorax (part 2 of 3)
KEGG pathway mgk01110
Organism: Mucilaginibacter ginsenosidivorax (Prokaryotes > Bacteria > Bacteroidota > Mucilaginibacter)
Genes are placed on KEGG's reference pathway by orthology. The organism may not use every step.

Trehalose biosynthesis, D-glucose-1P => trehalose (module M00565, partly present)
Step 6: 1-alpha-D-[(1->4)-alpha-D-Glucosyl](n-1)-alpha-D-glucopyranoside <=> alpha,alpha-Trehalose. 1-alpha-D-[(1->4)-alpha-D-Glucosyl](n-1)-alpha-D-glucopyranoside + H2O <=> alpha,alpha-Trehalose + Maltodextrin (R11256, EC 3.2.1.141). Catalysed by maltooligosyltrehalose trehalohydrolase: treZ (FSB76_02465).

Ornithine-ammonia cycle (module M00978, partly present)
Step 1: Ammonia <=> L-Glutamine. ATP + L-Glutamate + Ammonia <=> ADP + Orthophosphate + L-Glutamine (R00253, EC 6.3.1.2). Catalysed by glutamine synthetase: FSB76_25880, FSB76_27020, FSB76_27030.
Step 2: L-Glutamine <=> Carbamoyl phosphate. 2 ATP + L-Glutamine + HCO3- + H2O <=> 2 ADP + Orthophosphate + L-Glutamate + Carbamoyl phosphate (R00575, EC 6.3.5.5). Catalysed by carbamoyl-phosphate synthase large subunit: carB (FSB76_15915), FSB76_29445; carbamoyl-phosphate synthase small subunit: carA (FSB76_05630).
Step 3: Carbamoyl phosphate <=> L-Citrulline. Reaction R01398. No gene is listed for this step.
Step 4: L-Citrulline <=> N-(L-Arginino)succinate. ATP + L-Citrulline + L-Aspartate <=> AMP + Diphosphate + N-(L-Arginino)succinate (R01954, EC 6.3.4.5). Catalysed by argininosuccinate synthase: argG (FSB76_31365).
Step 5: N-(L-Arginino)succinate <=> L-Arginine. N-(L-Arginino)succinate <=> Fumarate + L-Arginine (R01086, EC 4.3.2.1). Catalysed by argininosuccinate lyase: argH (FSB76_21350).
Step 6: L-Arginine <=> CO2 + Ammonia. Reaction R13308. No gene is listed for this step.

Phenylalanine biosynthesis, chorismate => phenylpyruvate => phenylalanine (module M00024, partly present)
Step 1: Chorismate <=> Prephenate (R01715, EC 5.4.99.5). Catalysed by chorismate mutase: FSB76_08350; chorismate mutase: FSB76_29765.
Step 2: Prephenate <=> Phenylpyruvate. Prephenate <=> Phenylpyruvate + H2O + CO2 (R01373, EC 4.2.1.51). Catalysed by prephenate dehydratase: FSB76_29770.
Step 3: Phenylpyruvate <=> L-Phenylalanine. L-Phenylalanine + 2-Oxoglutarate <=> Phenylpyruvate + L-Glutamate (R00694, EC 2.6.1.1, 2.6.1.9). Catalysed by aspartate aminotransferase: FSB76_00685, FSB76_11845, FSB76_21485; histidinol-phosphate aminotransferase: FSB76_25795, hisC.

Zeaxanthin biosynthesis, lycopene => beta-carotene => zeaxanthin (module M01045, partly present)
Step 1: Lycopene <=> gamma-Carotene. Reaction R05341. No gene is listed for this step.
Step 2: gamma-Carotene <=> beta-Carotene. Reaction R03824. No gene is listed for this step.
Step 3: beta-Carotene <=> beta-Cryptoxanthin. beta-Carotene + 2 Reduced ferredoxin + H+ + Oxygen <=> beta-Cryptoxanthin + 2 Oxidized ferredoxin + H2O (R07558, EC 1.14.15.24). Catalysed by beta-carotene 3-hydroxylase: FSB76_27665.
Step 4: beta-Cryptoxanthin <=> Zeaxanthin. beta-Cryptoxanthin + 2 Reduced ferredoxin + H+ + Oxygen <=> Zeaxanthin + 2 Oxidized ferredoxin + H2O (R07559, EC 1.14.15.24). Catalysed by beta-carotene 3-hydroxylase: FSB76_27665.

Further reactions
- Delta7-Avenasterol <=> 5-Dehydroavenasterol. Delta7-Avenasterol + 2 Ferrocytochrome b5 + Oxygen + 2 H+ <=> 5-Dehydroavenasterol + 2 Ferricytochrome b5 + 2 H2O (R07486, EC 1.14.19.20). Catalysed by Delta7-sterol 5-desaturase: FSB76_10775.
- Episterol <=> 5-Dehydroepisterol. Episterol + 2 Ferrocytochrome b5 + Oxygen + 2 H+ <=> 5-Dehydroepisterol + 2 Ferricytochrome b5 + 2 H2O (R07491, EC 1.14.19.20). Catalysed by Delta7-sterol 5-desaturase: FSB76_10775.
- 3-Oxo-OPC8-CoA <=> OPC6-CoA. OPC6-CoA + Acetyl-CoA <=> CoA + 3-Oxo-OPC8-CoA (R07891, EC 2.3.1.16). Catalysed by acetyl-CoA acyltransferase: FSB76_27565.
- 3-Oxo-OPC6-CoA <=> OPC4-CoA. OPC4-CoA + Acetyl-CoA <=> CoA + 3-Oxo-OPC6-CoA (R07895, EC 2.3.1.16). Catalysed by acetyl-CoA acyltransferase: FSB76_27565.
- 3-Oxo-OPC4-CoA <=> (+)-7-Isojasmonic acid CoA. (+)-7-Isojasmonic acid CoA + Acetyl-CoA <=> CoA + 3-Oxo-OPC4-CoA (R07899, EC 2.3.1.16). Catalysed by acetyl-CoA acyltransferase: FSB76_27565.
- Acetyl-CoA <=> Acetoacetyl-CoA. 2 Acetyl-CoA <=> CoA + Acetoacetyl-CoA (R00238, EC 2.3.1.16, 2.3.1.9). Catalysed by acetyl-CoA C-acetyltransferase: FSB76_04645; acetyl-CoA acyltransferase: FSB76_27565.
- trans-Anhydromevalonate 5-phosphate <=> Isopentenyl phosphate. trans-Anhydromevalonate 5-phosphate <=> Isopentenyl phosphate + CO2 (R12895, EC 4.1.1.126). Catalysed by flavin prenyltransferase: FSB76_00815.
- 2-Phosphoglycolate <=> Glycolate. 2-Phosphoglycolate + H2O <=> Glycolate + Orthophosphate (R01334, EC 3.1.3.18). Catalysed by phosphoglycolate phosphatase: FSB76_25820, FSB76_31100.
- Hydrogen peroxide <=> Oxygen. 2 Hydrogen peroxide <=> Oxygen + 2 H2O (R00009, EC 1.11.1.6). Catalysed by catalase: FSB76_15865.
- Glycine <=> L-Serine. 5,10-Methylenetetrahydrofolate + Glycine + H2O <=> Tetrahydrofolate + L-Serine (R00945, EC 2.1.2.1). Catalysed by glycine hydroxymethyltransferase: FSB76_18480.
- Glycine <=> Ammonia. Glycine + Tetrahydrofolate + NAD+ <=> 5,10-Methylenetetrahydrofolate + Ammonia + CO2 + NADH + H+ (R01221, EC 1.4.1.27). Catalysed by glycine cleavage system P protein (glycine dehydrogenase): gcvP (FSB76_15390); dihydrolipoyl dehydrogenase: lpdA (FSB76_08505), lpdA (FSB76_25840); glycine cleavage system T protein (aminomethyltransferase): gcvT (FSB76_15130); glycine cleavage system H protein: gcvH (FSB76_15700).
- Demethylmenaquinol <=> Menaquinol. Demethylmenaquinol + S-Adenosyl-L-methionine <=> Menaquinol + S-Adenosyl-L-homocysteine (R09736, EC 2.1.1.163). Catalysed by demethylmenaquinone methyltransferase / 2-methoxy-6-polyprenyl-1,4-benzoquinol methylase: ubiE (FSB76_20255).
- 4-Hydroxybenzoate + all-trans-Polyprenyl diphosphate <=> 4-Hydroxy-3-polyprenylbenzoate. all-trans-Polyprenyl diphosphate + 4-Hydroxybenzoate <=> 4-Hydroxy-3-polyprenylbenzoate + Diphosphate (R05000, EC 2.5.1.39). Catalysed by 4-hydroxybenzoate polyprenyltransferase: FSB76_20290.
- 4-Hydroxy-3-polyprenylbenzoate <=> 2-Polyprenylphenol. 2-Polyprenylphenol + CO2 <=> 4-Hydroxy-3-polyprenylbenzoate (R04985, EC 4.1.1.98). Catalysed by 4-hydroxy-3-polyprenylbenzoate decarboxylase: FSB76_08245; flavin prenyltransferase: FSB76_00815.
- 2-Methoxy-6-all-trans-polyprenyl-1,4-benzoquinol <=> 5-Methoxy-2-methyl-3-(all-trans-polyprenyl)benzene-1,4-diol. S-Adenosyl-L-methionine + 2-Methoxy-6-all-trans-polyprenyl-1,4-benzoquinol <=> S-Adenosyl-L-homocysteine + 5-Methoxy-2-methyl-3-(all-trans-polyprenyl)benzene-1,4-diol (R09737, EC 2.1.1.201). Catalysed by demethylmenaquinone methyltransferase / 2-methoxy-6-polyprenyl-1,4-benzoquinol methylase: ubiE.
- D-Fructose 6-phosphate <=> D-Mannose 6-phosphate. D-Mannose 6-phosphate <=> D-Fructose 6-phosphate (R00772, EC 5.3.1.8). Catalysed by mannose-6-phosphate isomerase: FSB76_19460.
- D-Mannose 6-phosphate <=> D-Mannose 1-phosphate (R01818, EC 5.4.2.8). Catalysed by phosphomannomutase: glmM (FSB76_30950).
- D-Mannose 1-phosphate <=> GDP-mannose. GTP + D-Mannose 1-phosphate <=> Diphosphate + GDP-mannose (R00885, EC 2.7.7.13). Catalysed by mannose-1-phosphate guanylyltransferase: FSB76_19940.
- L-Galactose <=> L-Galactono-1,4-lactone. L-Galactose + NAD+ <=> L-Galactono-1,4-lactone + NADH + H+ (R07675, EC 1.1.1.122). Catalysed by D-threo-aldose 1-dehydrogenase: FSB76_22445, FSB76_27305.
- Uroporphyrinogen III <=> Precorrin 2. 2 S-Adenosyl-L-methionine + Uroporphyrinogen III <=> 2 S-Adenosyl-L-homocysteine + Precorrin 2 (R03194, EC 2.1.1.107). Catalysed by uroporphyrin-III C-methyltransferase: cobA (FSB76_16775), cobA (FSB76_30805).
- Anthraniloyl-CoA <=> 2-Methylquinolin-4-ol. Anthraniloyl-CoA + 2 Malonyl-CoA <=> 2-Methylquinolin-4-ol + 3 CO2 + 3 CoA (R12049, EC 2.3.1.-). Catalysed by acyl carrier protein: FSB76_15270.
- Indoleglycerol phosphate <=> Indole. Indoleglycerol phosphate <=> Indole + D-Glyceraldehyde 3-phosphate (R02340, EC 4.2.1.20). Catalysed by tryptophan synthase alpha chain: FSB76_26730; tryptophan synthase beta chain: trpB.
- L-Methionine <=> S-Adenosyl-L-methionine. Orthophosphate + Diphosphate + S-Adenosyl-L-methionine <=> ATP + L-Methionine + H2O (R00177, EC 2.5.1.6). Catalysed by S-adenosylmethionine synthetase: FSB76_09780.
- Acetyl-CoA + Oxaloacetate <=> Citrate. Citrate + CoA <=> Acetyl-CoA + H2O + Oxaloacetate (R00351, EC 2.3.3.1). Catalysed by citrate synthase: FSB76_02910.
- Citrate <=> cis-Aconitate. Citrate <=> cis-Aconitate + H2O (R01325, EC 4.2.1.3). Catalysed by aconitate hydratase: FSB76_18315.
- cis-Aconitate <=> Isocitrate. Isocitrate <=> cis-Aconitate + H2O (R01900, EC 4.2.1.3). Catalysed by aconitate hydratase: FSB76_18315.
- L-Serine <=> O-Acetyl-L-serine. L-Serine + Acetyl-CoA <=> O-Acetyl-L-serine + CoA (R00586, EC 2.3.1.30). Catalysed by serine O-acetyltransferase: FSB76_10860, FSB76_14560.
- alpha-Carotene <=> Zeinoxanthin. alpha-Carotene + 2 Reduced ferredoxin + H+ + Oxygen <=> Zeinoxanthin + 2 Oxidized ferredoxin + H2O (R07530, EC 1.14.15.24). Catalysed by beta-carotene 3-hydroxylase: FSB76_27665.
- L-Arogenate <=> L-Phenylalanine. L-Arogenate <=> L-Phenylalanine + H2O + CO2 (R00691, EC 4.2.1.51). Catalysed by prephenate dehydratase: FSB76_29770.
- L-Histidine => Hercynine. L-Histidine + 3 S-Adenosyl-L-methionine + H+ <=> Hercynine + 3 S-Adenosyl-L-homocysteine (R01169, EC 2.1.1.44). Catalysed by L-histidine Nalpha-methyltransferase: FSB76_15585.
- trans,trans-Farnesyl diphosphate <=> di-trans,poly-cis-Undecaprenyl diphosphate. trans,trans-Farnesyl diphosphate + 8 Isopentenyl diphosphate <=> di-trans,poly-cis-Undecaprenyl diphosphate + 8 Diphosphate (R06447, EC 2.5.1.31). Catalysed by undecaprenyl diphosphate synthase: FSB76_20205.
- trans,trans-Farnesyl diphosphate <=> all-trans-Octaprenyl diphosphate. trans,trans-Farnesyl diphosphate + 5 Isopentenyl diphosphate <=> all-trans-Octaprenyl diphosphate + 5 Diphosphate (R09248, EC 2.5.1.90). Catalysed by octaprenyl-diphosphate synthase: FSB76_10790.
- Acyl-carrier protein + Malonyl-CoA <=> Malonyl-[acyl-carrier protein]. Malonyl-CoA + Acyl-carrier protein <=> CoA + Malonyl-[acyl-carrier protein] (R01626, EC 2.3.1.39). Catalysed by [acyl-carrier-protein] S-malonyltransferase: fabD (FSB76_13650).
- Acetyl-CoA <=> Malonyl-CoA. ATP + Acetyl-CoA + HCO3- <=> ADP + Orthophosphate + Malonyl-CoA (R00742, EC 6.4.1.2). Catalysed by acetyl-CoA carboxylase, biotin carboxylase subunit: accC (FSB76_25815); acetyl-CoA carboxylase carboxyl transferase subunit alpha: FSB76_09135; acetyl-CoA carboxylase carboxyl transferase subunit beta: FSB76_30540; acetyl-CoA carboxylase biotin carboxyl carrier protein: accB (FSB76_17080).
- Acetate <=> Acetyl-CoA. ATP + Acetate + CoA <=> AMP + Diphosphate + Acetyl-CoA (R00235, EC 6.2.1.1). Catalysed by acetyl-CoA synthetase: acs (FSB76_17875).
- Propanoyl-CoA + Acetyl-CoA <=> 2-Methylacetoacetyl-CoA. Propanoyl-CoA + Acetyl-CoA <=> CoA + 2-Methylacetoacetyl-CoA (R00927, EC 2.3.1.16). Catalysed by acetyl-CoA acyltransferase: FSB76_27565.
- cis-beta-D-Glucosyl-2-hydroxycinnamate <=> cis-2-Hydroxycinnamate. cis-beta-D-Glucosyl-2-hydroxycinnamate + H2O <=> cis-2-Hydroxycinnamate + D-Glucose (R04998, EC 3.2.1.21). Catalysed by beta-glucosidase: FSB76_02220, FSB76_04450, FSB76_04510, FSB76_04515, FSB76_04765, FSB76_11995, FSB76_12000, bglX (FSB76_21790), FSB76_24815, FSB76_27365, FSB76_29370, FSB76_29950; beta-glucosidase: FSB76_30310.
- Acetaldehyde <=> Acetate. Acetaldehyde + NADP+ + H2O <=> Acetate + NADPH + H+ (R00711, EC 1.2.1.-). Catalysed by aldehyde dehydrogenase: FSB76_05275.
- Malonyl-CoA <=> Dodecanoyl-[acyl-carrier protein]. Malonyl-CoA + Acetyl-CoA <=> Dodecanoyl-[acyl-carrier protein] (R11671). Catalysed by 3-oxoacyl-[acyl-carrier protein] reductase: FSB76_01295, FSB76_01365, fabG (FSB76_05555), FSB76_08025, FSB76_09095, fabG (FSB76_12335), FSB76_16325, FSB76_16695, FSB76_20685, FSB76_31835; enoyl-[acyl-carrier protein] reductase I: FSB76_18755; [acyl-carrier-protein] S-malonyltransferase: fabD.
- L-Aspartate <=> Oxaloacetate. L-Aspartate + 2-Oxoglutarate <=> Oxaloacetate + L-Glutamate (R00355, EC 2.6.1.1). Catalysed by aspartate aminotransferase: FSB76_00685, FSB76_11845, FSB76_21485.
- Pyruvate <=> Phosphoenolpyruvate. ATP + Pyruvate <=> ADP + Phosphoenolpyruvate (R00200, EC 2.7.1.40). Catalysed by pyruvate kinase: pyk (FSB76_15260).
- Pyruvate <=> Acetyl-CoA. Pyruvate + CoA + NAD+ <=> Acetyl-CoA + CO2 + NADH + H+ (R00209, EC 1.2.1.104). Catalysed by pyruvate dehydrogenase E1 component subunit alpha: pdhA (FSB76_11440); pyruvate dehydrogenase E1 component subunit beta: FSB76_13410; dihydrolipoyl dehydrogenase: lpdA; pyruvate dehydrogenase E2 component (dihydrolipoyllysine-residue acetyltransferase): FSB76_11435.
- 4-Coumarate <=> 4-Hydroxystyrene. 4-Coumarate <=> 4-Hydroxystyrene + CO2 (R02952, EC 4.1.1.102). Catalysed by flavin prenyltransferase: FSB76_00815.
- Sinapyl alcohol <=> Syringyl lignin (R03919, EC 1.11.1.21). Catalysed by catalase-peroxidase: katG (FSB76_23000).
- Dopamine <=> 3,4-Dihydroxyphenylacetaldehyde. Dopamine + H2O + Oxygen <=> 3,4-Dihydroxyphenylacetaldehyde + Ammonia + Hydrogen peroxide (R04300, EC 1.4.3.4). Catalysed by monoamine oxidase: FSB76_25790.
- L-Tyrosine <=> 3-(4-Hydroxyphenyl)pyruvate. L-Tyrosine + 2-Oxoglutarate <=> 3-(4-Hydroxyphenyl)pyruvate + L-Glutamate (R00734, EC 2.6.1.1, 2.6.1.9). Catalysed by aspartate aminotransferase: FSB76_00685, FSB76_11845, FSB76_21485; histidinol-phosphate aminotransferase: FSB76_25795, hisC.
- Coniferyl alcohol <=> Guaiacyl lignin (R02596, EC 1.11.1.21). Catalysed by catalase-peroxidase: katG.
- 4-Coumaryl alcohol <=> p-Hydroxyphenyl lignin (R04007, EC 1.11.1.21). Catalysed by catalase-peroxidase: katG.
- Dimethylallyl diphosphate <=> tRNA containing 6-isopentenyladenosine. Dimethylallyl diphosphate + tRNA adenine <=> Diphosphate + tRNA containing 6-isopentenyladenosine (R01122, EC 2.5.1.75). Catalysed by tRNA dimethylallyltransferase: miaA (FSB76_19960).
- Dimethylallyl diphosphate <=> 1-Hydroxy-2-methyl-2-butenyl 4-diphosphate. Dimethylallyl diphosphate + 2 Oxidized ferredoxin + H2O <=> 1-Hydroxy-2-methyl-2-butenyl 4-diphosphate + 2 Reduced ferredoxin + 2 H+ (R08210, EC 1.17.7.4). Catalysed by 4-hydroxy-3-methylbut-2-en-1-yl diphosphate reductase: FSB76_16665.
- Chorismate <=> 3-[(1-Carboxyvinyl)oxy]benzoate. Chorismate <=> 3-[(1-Carboxyvinyl)oxy]benzoate + H2O (R10666, EC 4.2.1.151). Catalysed by chorismate dehydratase: FSB76_30895.
- 3-[(1-Carboxyvinyl)oxy]benzoate <=> 6-Amino-6-deoxyfutalosine. S-Adenosyl-L-methionine + 3-[(1-Carboxyvinyl)oxy]benzoate + H2O <=> 6-Amino-6-deoxyfutalosine + L-Methionine + HCO3- (R10667, EC 2.5.1.120). Catalysed by aminodeoxyfutalosine synthase: mqnE (FSB76_30905).
- Dehypoxanthine futalosine <=> Cyclic dehypoxanthine futalosine. Dehypoxanthine futalosine + S-Adenosyl-L-methionine <=> Cyclic dehypoxanthine futalosine + 5'-Deoxyadenosine + L-Methionine (R08588, EC 1.21.98.1). Catalysed by cyclic dehypoxanthinyl futalosine synthase: mqnC (FSB76_28765).
- Cyclic dehypoxanthine futalosine <=> 1,4-Dihydroxy-6-naphthoate. Cyclic dehypoxanthine futalosine <=> 1,4-Dihydroxy-6-naphthoate + Glycerone (R08589, EC 4.1.99.29). Catalysed by 5,8-dihydroxy-2-naphthoate synthase: FSB76_13670.
- Menaquinone <=> Menaquinol. Menaquinone + H+ + NADH <=> Menaquinol + NAD+ (R02964, EC 1.6.5.2). Catalysed by NAD(P)H dehydrogenase (quinone): FSB76_12700.
- 6-Amino-6-deoxyfutalosine <=> Futalosine. 6-Amino-6-deoxyfutalosine + H2O <=> Futalosine + Ammonia (R10695, EC 3.5.4.40). Catalysed by aminodeoxyfutalosine deaminase: FSB76_18500.
- Futalosine <=> Dehypoxanthine futalosine. Futalosine + H2O <=> Dehypoxanthine futalosine + Hypoxanthine (R08587, EC 3.2.2.26). Catalysed by futalosine hydrolase: mqnB (FSB76_13665).
- Phylloquinol <=> Phylloquinone. Phylloquinone + NADH + H+ <=> Phylloquinol + NAD+ (R03816, EC 1.6.5.2). Catalysed by NAD(P)H dehydrogenase (quinone): FSB76_12700.
- (S)-2-Acetolactate <=> (R)-Acetoin. (S)-2-Acetolactate <=> (R)-Acetoin + CO2 (R02948, EC 4.1.1.5). Catalysed by acetolactate decarboxylase: budA (FSB76_05480).
- Diacetyl <=> (S)-Acetoin. Diacetyl + NADH + H+ <=> (S)-Acetoin + NAD+ (R09078, EC 1.1.1.304). Catalysed by meso-butanediol dehydrogenase / (S,S)-butanediol dehydrogenase / diacetyl reductase: FSB76_28170.
- L-Valine <=> 3-Methyl-2-oxobutanoic acid. L-Valine + H2O + NAD+ <=> 3-Methyl-2-oxobutanoic acid + Ammonia + NADH + H+ (R01434, EC 1.4.1.9). Catalysed by leucine dehydrogenase: FSB76_23630.
- L-Isoleucine <=> (S)-3-Methyl-2-oxopentanoic acid. L-Isoleucine + NAD+ + H2O <=> (S)-3-Methyl-2-oxopentanoic acid + Ammonia + NADH + H+ (R02196, EC 1.4.1.9). Catalysed by leucine dehydrogenase: FSB76_23630.
- 2-Oxoglutarate <=> Succinyl-CoA. 2-Oxoglutarate + CoA + NAD+ <=> Succinyl-CoA + CO2 + NADH + H+ (R08549, EC 1.2.1.105). Catalysed by 2-oxoglutarate dehydrogenase E1 component: FSB76_07875; dihydrolipoyl dehydrogenase: lpdA; 2-oxoglutarate dehydrogenase E2 component (dihydrolipoamide succinyltransferase): odhB (FSB76_07870), FSB76_31440.
- L-Glutamate <=> 2-Oxoglutarate. 2 L-Glutamate + NADP+ <=> L-Glutamine + 2-Oxoglutarate + NADPH + H+ (R00114, EC 1.4.1.13). Catalysed by glutamate synthase (NADPH) large chain: gltB (FSB76_28945); glutamate synthase (NADPH) small chain: FSB76_28950.
- L-Glutamate <=> L-Glutamyl 5-phosphate. ATP + L-Glutamate <=> ADP + L-Glutamyl 5-phosphate (R00239, EC 2.7.2.11). Catalysed by glutamate 5-kinase: proB (FSB76_31135).
- L-Glutamate <=> N-Acetyl-L-glutamate. Acetyl-CoA + L-Glutamate <=> CoA + N-Acetyl-L-glutamate (R00259, EC 2.3.1.1). Catalysed by amino-acid N-acetyltransferase: FSB76_14045.
- N-Acetyl-L-glutamate <=> N-Acetyl-L-glutamate 5-phosphate. ATP + N-Acetyl-L-glutamate <=> ADP + N-Acetyl-L-glutamate 5-phosphate (R02649, EC 2.7.2.8). Catalysed by acetylglutamate kinase: argB (FSB76_31405).
- Uroporphyrinogen I <=> Coproporphyrinogen I. Uroporphyrinogen I <=> Coproporphyrinogen I + 4 CO2 (R04972, EC 4.1.1.37). Catalysed by uroporphyrinogen decarboxylase: hemE.
- Protoporphyrin <=> Magnesium protoporphyrin. ATP + Protoporphyrin + Magnesium cation + H2O <=> ADP + Orthophosphate + Magnesium protoporphyrin + 2 H+ (R03877, EC 6.6.1.1). Catalysed by magnesium chelatase subunit I: FSB76_08895.
- Heme <=> Heme O. Heme + H2O + trans,trans-Farnesyl diphosphate <=> Heme O + Diphosphate (R07411, EC 2.5.1.141). Catalysed by heme o synthase: cyoE (FSB76_08935).
- Heme O <=> Heme A. Heme O + H2O + 2 Acceptor <=> Heme A + 2 Reduced acceptor (R07412, EC 1.17.99.9). Catalysed by heme a synthase: FSB76_08940.
- 3-Phospho-D-glycerate <=> 3-Phospho-D-glyceroyl phosphate. ATP + 3-Phospho-D-glycerate <=> ADP + 3-Phospho-D-glyceroyl phosphate (R01512, EC 2.7.2.3). Catalysed by phosphoglycerate kinase: FSB76_19110.
- 3-Phospho-D-glycerate <=> 3-Phosphonooxypyruvate. 3-Phospho-D-glycerate + NAD+ <=> 3-Phosphonooxypyruvate + NADH + H+ (R01513, EC 1.1.1.95). Catalysed by D-3-phosphoglycerate dehydrogenase / 2-oxoglutarate reductase: FSB76_10560, FSB76_13425, FSB76_31505.
- L-Serine <=> Pyruvate. L-Serine <=> Pyruvate + Ammonia (R00220, EC 4.3.1.17, 4.3.1.19). Catalysed by L-serine dehydratase: FSB76_18670; threonine dehydratase: ilvA (FSB76_07330).
- O-Phospho-L-serine <=> 3-Phosphonooxypyruvate. O-Phospho-L-serine + 2-Oxoglutarate <=> 3-Phosphonooxypyruvate + L-Glutamate (R04173, EC 2.6.1.52). Catalysed by phosphoserine aminotransferase: serC (FSB76_31510).
- L-Serine <=> L-Cysteine. L-Serine + Hydrogen sulfide <=> L-Cysteine + H2O (R00891, EC 4.2.1.22). Catalysed by cystathionine beta-synthase: FSB76_27110.
- L-Serine <=> L-Cystathionine. L-Serine + L-Homocysteine <=> L-Cystathionine + H2O (R01290, EC 4.2.1.22). Catalysed by cystathionine beta-synthase: FSB76_27110.
- L-Cystathionine <=> L-Cysteine. L-Cystathionine + H2O <=> L-Cysteine + Ammonia + 2-Oxobutanoate (R01001, EC 4.4.1.1). Catalysed by cystathionine gamma-lyase: FSB76_22085.
- L-Homocysteine <=> L-Methionine. 5-Methyltetrahydrofolate + L-Homocysteine <=> Tetrahydrofolate + L-Methionine (R00946, EC 2.1.1.13). Catalysed by 5-methyltetrahydrofolate--homocysteine methyltransferase: metH (FSB76_15650).
- 2-(2'-Methylthio)ethylmalic acid <=> 3-(2'-Methylthio)ethylmalic acid (R08620, EC 4.2.1.170). Catalysed by 3-isopropylmalate/(R)-2-methylmalate dehydratase large subunit: leuC.
- 2-Oxo-5-methylthiopentanoic acid <=> Homomethionine. 2-Oxo-5-methylthiopentanoic acid + L-Amino acid <=> Homomethionine + 2-Oxo acid (R08622, EC 2.6.1.-). Catalysed by branched-chain amino acid aminotransferase: FSB76_06210, FSB76_18720.
- L-Homocysteine <=> L-Methionine. 5-Methyltetrahydropteroyltri-L-glutamate + L-Homocysteine <=> Tetrahydropteroyltri-L-glutamate + L-Methionine (R04405, EC 2.1.1.14). Catalysed by 5-methyltetrahydropteroyltriglutamate--homocysteine methyltransferase: metE (FSB76_04030).
- L-Homocysteine <=> L-Methionine. S-Methyl-L-methionine + L-Homocysteine <=> 2 L-Methionine (R11063, EC 2.1.1.10). Catalysed by homocysteine S-methyltransferase: mmuM (FSB76_19315).
- D-Glycerate <=> 2-Phospho-D-glycerate. D-Glycerate + ATP <=> 2-Phospho-D-glycerate + ADP (R08572, EC 2.7.1.165). Catalysed by glycerate 2-kinase: FSB76_29910.
- 2-Phospho-D-glycerate <=> Phosphoenolpyruvate. 2-Phospho-D-glycerate <=> Phosphoenolpyruvate + H2O (R00658, EC 4.2.1.11). Catalysed by enolase 1/2/3: FSB76_22875.
- 2-Phospho-D-glycerate <=> 3-Phospho-D-glycerate (R01518, EC 5.4.2.11, 5.4.2.12). Catalysed by 2,3-bisphosphoglycerate-dependent phosphoglycerate mutase: gpmA (FSB76_30530); 2,3-bisphosphoglycerate-independent phosphoglycerate mutase: FSB76_06335.
- Ammonia <=> L-Glutamine. L-Glutamine + H2O <=> L-Glutamate + Ammonia (R00256, EC 3.5.1.2, 6.3.5.5). Catalysed by carbamoyl-phosphate synthase large subunit: carB, FSB76_29445; carbamoyl-phosphate synthase small subunit: carA; phosphoribosylformylglycinamidine synthase subunit PurQ / glutaminase: purQ (FSB76_17710).
- L-Proline <=> (S)-1-Pyrroline-5-carboxylate. L-Proline + NAD+ <=> (S)-1-Pyrroline-5-carboxylate + NADH + H+ (R01248, EC 1.5.1.2). Catalysed by pyrroline-5-carboxylate reductase: proC (FSB76_31410).
- L-Proline <=> (S)-1-Pyrroline-5-carboxylate. L-Proline + NADP+ <=> (S)-1-Pyrroline-5-carboxylate + NADPH + H+ (R01251, EC 1.5.1.2). Catalysed by pyrroline-5-carboxylate reductase: proC.
- L-Proline <=> (S)-1-Pyrroline-5-carboxylate. L-Proline + Quinone <=> (S)-1-Pyrroline-5-carboxylate + Hydroquinone (R01253, EC 1.5.5.2). Catalysed by proline dehydrogenase: FSB76_29795.
- ATP + Glycerol <=> ADP + sn-Glycerol 3-phosphate (R00847, EC 2.7.1.30). Catalysed by glycerol kinase: glpK (FSB76_07730).
- CDP-diacylglycerol <=> Phosphatidylserine. CDP-diacylglycerol + L-Serine <=> CMP + Phosphatidylserine (R01800, EC 2.7.8.8). Catalysed by CDP-diacylglycerol---serine O-phosphatidyltransferase: FSB76_03085.
- Phosphatidylserine <=> Phosphatidylethanolamine. Phosphatidylserine <=> Phosphatidylethanolamine + CO2 (R02055, EC 4.1.1.65). Catalysed by phosphatidylserine decarboxylase: FSB76_06670.
- Phosphatidate <=> CDP-diacylglycerol. CTP + Phosphatidate <=> Diphosphate + CDP-diacylglycerol (R01799, EC 2.7.7.41). Catalysed by phosphatidate cytidylyltransferase: FSB76_13795.
- Phosphatidate <=> 1-Acyl-sn-glycerol 3-phosphate. Phosphatidate + CoA <=> 1-Acyl-sn-glycerol 3-phosphate + Acyl-CoA (R02241, EC 2.3.1.51). Catalysed by 1-acyl-sn-glycerol-3-phosphate acyltransferase: FSB76_03015, FSB76_08115.
- Phosphatidylcholine <=> 1,2-Diacyl-sn-glycerol. Phosphatidylcholine + H2O <=> 1,2-Diacyl-sn-glycerol + Choline phosphate (R01312, EC 3.1.4.3). Catalysed by phospholipase C: FSB76_24870.
- 1,2-Diacyl-sn-glycerol <=> Phosphatidate. ATP + 1,2-Diacyl-sn-glycerol <=> ADP + Phosphatidate (R02240, EC 2.7.1.107). Catalysed by diacylglycerol kinase (ATP): FSB76_21610.
- Phosphatidylethanolamine <=> 1,2-Diacyl-sn-glycerol. Phosphatidylethanolamine + H2O <=> 1,2-Diacyl-sn-glycerol + Ethanolamine phosphate (R02052, EC 3.1.4.3). Catalysed by phospholipase C: FSB76_24870.
- ADP <=> ATP. ATP + NDP <=> ADP + Nucleoside triphosphate (R00331, EC 2.7.4.6). Catalysed by nucleoside-diphosphate kinase: FSB76_17170.
- L-Glutamate 5-semialdehyde <=> L-Glutamyl 5-phosphate. L-Glutamate 5-semialdehyde + Orthophosphate + NADP+ <=> L-Glutamyl 5-phosphate + NADPH + H+ (R03313, EC 1.2.1.41). Catalysed by glutamate-5-semialdehyde dehydrogenase: FSB76_31140.
- N-Acetyl-L-glutamate 5-semialdehyde <=> N-Acetyl-L-glutamate 5-phosphate. N-Acetyl-L-glutamate 5-semialdehyde + Orthophosphate + NADP+ <=> N-Acetyl-L-glutamate 5-phosphate + NADPH + H+ (R03443, EC 1.2.1.38). Catalysed by N-acetyl-gamma-glutamyl-phosphate reductase: FSB76_31375.
- S-Adenosylmethioninamine + Putrescine <=> Spermidine. S-Adenosylmethioninamine + Putrescine <=> 5'-Methylthioadenosine + Spermidine (R01920, EC 2.5.1.16). Catalysed by spermidine synthase: FSB76_08560.
- sn-Glycerol 3-phosphate <=> Glycerone phosphate. sn-Glycerol 3-phosphate + NAD+ <=> Glycerone phosphate + NADH + H+ (R00842, EC 1.1.1.94). Catalysed by glycerol-3-phosphate dehydrogenase (NAD(P)+): FSB76_09590.
- sn-Glycerol 3-phosphate <=> Glycerone phosphate. sn-Glycerol 3-phosphate + NADP+ <=> Glycerone phosphate + NADPH + H+ (R00844, EC 1.1.1.94). Catalysed by glycerol-3-phosphate dehydrogenase (NAD(P)+): FSB76_09590.
- sn-Glycerol 3-phosphate <=> Glycerone phosphate. sn-Glycerol 3-phosphate + FAD <=> Glycerone phosphate + FADH2 (R00848, EC 1.1.5.3). Catalysed by glycerol-3-phosphate dehydrogenase: FSB76_07735.
- sn-Glycerol 3-phosphate <=> 1-Acyl-sn-glycerol 3-phosphate. Acyl phosphate + sn-Glycerol 3-phosphate <=> 1-Acyl-sn-glycerol 3-phosphate + Orthophosphate (R12241, EC 2.3.1.275). Catalysed by acyl phosphate:glycerol-3-phosphate acyltransferase: plsY (FSB76_06320).
- D-Ribulose 5-phosphate <=> D-Xylulose 5-phosphate (R01529, EC 5.1.3.1). Catalysed by ribulose-phosphate 3-epimerase: FSB76_31515.
- 2-Polyprenyl-6-methoxy-1,4-benzoquinone <=> 2-Polyprenyl-3-methyl-6-methoxy-1,4-benzoquinone. 2-Polyprenyl-6-methoxy-1,4-benzoquinone + S-Adenosyl-L-methionine <=> 2-Polyprenyl-3-methyl-6-methoxy-1,4-benzoquinone + S-Adenosyl-L-homocysteine (R08774). Catalysed by demethylmenaquinone methyltransferase / 2-methoxy-6-polyprenyl-1,4-benzoquinol methylase: ubiE.
